Phosphatidylethanolamine Biosynthesis PE(20:4(6E,8Z,11Z,13E)-2OH(5S,15S)/18:0) (SMP0127471, PW129090)

Organism: Homo sapiens
Category: Metabolic

Description:
Phosphatidylethanolamines (PE) are a class of phospholipids that incorporate a phosphoric acid headgroup into a diacylglycerol backbone. They are the second most abundant phospholipid in eukaryotic cell membranes, and contrary to phosphatidylcholine, it is concentrated with phosphatidylserine in the cell membrane's inner leaflet. In Homo sapiens, there exist two phosphatidylethanolamine biosynthesis pathways. In the visualization, all enzymes that are dark green in colour are membrane-localized. The first pathway synthesizes phosphatidylethanolamine from ethanolamine via the Kennedy pathway. First, the cytosol-localized enzyme choline/ethanolamine kinase catalyzes the conversion of choline into phosphocholine. Second, choline-phosphate cytidylyltransferase, localized to the endoplasmic reticulum membrane, catalyzes the conversion of phosphocholine to CDP-choline. Last, choline/ethanolaminephosphotransferase catalyzes phosphatidylcholine biosynthesis from CDP-choline. It requires either magnesium or manganese ions as cofactors. Phosphatidylethanolamine is also synthesized from phosphatidylserine at the mitochondrial inner membrane by phosphatidylserine decarboxylase. Phosphatidylserine, itself, is synthesized using a base-exchange reaction with phosphatidylcholine. This reaction is catalyzed by phosphatidylserine synthase which is located in the endoplasmic reticulum membrane.

Reactions among these elements:
1. Ethanolamine + Adenosine triphosphate => O-Phosphoethanolamine + Adenosine diphosphate + Hydrogen Ion; enzyme: Choline/ethanolamine kinase (CHKA)
2. Cytidine triphosphate + O-Phosphoethanolamine => Pyrophosphate + CDP-ethanolamine; enzyme: Ethanolamine-phosphate cytidylyltransferase (PCYT2)

Proteins:
Choline/ethanolamine kinase (CHKB, Q9Y259); Ethanolamine-phosphate cytidylyltransferase (PCYT2, Q99447); PhosphatidylSerine SYnthase; Choline/EthanolaminePhosphoTransferase

Genes in the diagram:
CHKA, PTDSS1, PISD, CEPT1

Metabolites:
Adenosine diphosphate; Adenosine triphosphate; Carbon dioxide; CDP-ethanolamine; Choline; Cytidine monophosphate; Cytidine triphosphate; Ethanolamine; Hydrogen Ion; L-Serine; O-Phosphoethanolamine; Phosphatidylcholine; Pyrophosphate

References:
PMID 22791820, PMID 10893425, PMID 19915674, PMID 1618328, PMID 16554811, PMID 15489334, PMID 9083101, PMID 14702039